Folate metabolism in Bacillus pseudofirmus OF4
Subsystem of AGORA 1.03 Bacillus pseudofirmus OF4, a genome-scale metabolic model of Bacillus pseudofirmus OF4. It holds 29 reactions and 22 genes.

- chorismate + L-glutamine → 4-amino-4-deoxychorismate + L-glutamate(1-) in the cytosol. 4-amino-4-deoxychorismate synthase (EC 2.6.1.85), encoded by 398511.4.peg.1622 or 398511.4.peg.1623.
- 4-amino-4-deoxychorismate → 4-Aminobenzoate + H+ + pyruvate in the cytosol. 4-aminobenzoate synthase (EC 4.1.3.38), encoded by 398511.4.peg.1622 or 398511.4.peg.1623.
- 2-Amino-4-hydroxy-6-hydroxymethyl-7,8-dihydropteridine + 4-Aminobenzoate → Dihydropteroate + H2O in the cytosol. dihydropteroate synthase, encoded by g.1270.peg.431.
- ATP + Dihydropteroate + L-glutamate(1-) → ADP + 7,8-Dihydrofolate + H+ + phosphate in the cytosol. dihydrofolate synthase (EC 6.3.2.12, 6.3.2.17), encoded by 398511.4.peg.568.
- 7,8-Dihydrofolate + NADP+ ⇌ Folate + NADPH in the cytosol. dihydrofolate reductase, encoded by g.1270.peg.4040.
- 7,8-Dihydrofolate + H+ + NADPH ⇌ NADP+ + 5,6,7,8-Tetrahydrofolate in the cytosol. Dihydrofolate Reductase (EC 1.5.1.3), encoded by 398511.4.peg.969.
- ATP + 4 L-glutamate(1-) + 5,6,7,8-Tetrahydrofolate → pentaglutamyl folate (THF) + ADP + 3 H2O + H+ + phosphate in the cytosol. Folylpolyglutamate Synthetase, encoded by 398511.4.peg.568.
- ATP + L-glutamate(1-) + 5,6,7,8-Tetrahydrofolate → ADP + H+ + phosphate + Tetrahydrofolyl-[Glu](2) in the cytosol. TetrahydrofolateL-glutamate gamma-ligase (ADP-forming) (EC 6.3.2.17), encoded by g.1270.peg.3945 and g.1270.peg.3945.
- 5-Formiminotetrahydrofolate + L-glutamate(1-) ⇌ N-Formimidoyl-L-glutamate + H+ + 5,6,7,8-Tetrahydrofolate in the cytosol. Glutamate formiminotransferase (EC 2.1.2.5) @ Glutamate formyltransferase, encoded by g.1270.peg.4076.
- Glycine + NAD+ + 5,6,7,8-Tetrahydrofolate → CO2 + 5,10-Methylenetetrahydrofolate + NADH + Ammonium in the cytosol. Glycine Cleavage System (EC 1.4.4.2, 1.8.1.4, 2.1.2.10), encoded by g.1270.peg.423.
- 5-Methyltetrahydrofolate + NADP+ ⇌ 2 H+ + 5,10-Methylenetetrahydrofolate + NADPH in the cytosol. methylenetetrahydrofolate reductase NADPH2, encoded by g.1270.peg.2822.
- 5,10-Methylenetetrahydrofolate + NADP+ ⇌ 5,10-Methenyltetrahydrofolate + NADPH in the cytosol. Methylenetetrahydrofolate Dehydrogenase (NADP) (EC 1.5.1.5), encoded by g.1270.peg.2418 and g.1270.peg.2418.
- 5-formyltetrahydrofolate(2-) + H+ ⇌ H2O + 5,10-Methenyltetrahydrofolate in the cytosol. aminomethyltransferase, encoded by g.1270.peg.423.
- H2O + 5,10-Methenyltetrahydrofolate ⇌ 10-Formyltetrahydrofolate + H+ in the cytosol. Methenyltetrahydrofolate Cyclohydrolase (EC 1.5.1.15, 3.5.4.9), encoded by g.1270.peg.2418 and g.1270.peg.2418.
- 10-Formyltetrahydrofolate + ATP + 4 L-glutamate(1-) → 10-formyltetrahydrofolate-[Glu](5) + ADP + 3 H2O + H+ + phosphate in the cytosol. Folylpolyglutamate Synthetase (10Fthf), encoded by g.1270.peg.3945 and g.1270.peg.3945.
- 10-Formyltetrahydrofolate + H2O → Formate + H+ + 5,6,7,8-Tetrahydrofolate in the cytosol. formyltetrahydrofolate deformylase (EC 3.5.1.10), encoded by g.1270.peg.3108.
- 5-Methyltetrahydrofolate + NAD+ ⇌ 2 H+ + 5,10-Methylenetetrahydrofolate + NADH in the cytosol. 5-Methyltetrahydrofolate:NAD+ Oxidoreductase / Ec:1.5.1.20, encoded by g.1270.peg.2822.
- 4-Aminobenzoate + 6-hydroxymethyl-dihydropterin pyrophosphate → Dihydropteroate + Diphosphate in the cytosol. dihydropteroate synthase (EC 2.5.1.15), encoded by 398511.4.peg.1625.
- 2-Amino-4-hydroxy-6-hydroxymethyl-7,8-dihydropteridine diphosphate + 4-Aminobenzoate → Dihydropteroate + Diphosphate in the cytosol. dihydropteroate synthase (EC 2.5.1.15), encoded by g.1270.peg.431.
- 7,8-dihydroneopterin 3-triphosphate(4-) + 3 H2O → Dihydroneopterin + 2 H+ + 3 phosphate in the cytosol. alkaline phosphatase (Dihydroneopterin) (EC 3.1.3.1), encoded by g.1270.peg.1353.
- Dihydroneopterin → 2-Amino-4-hydroxy-6-hydroxymethyl-7,8-dihydropteridine + glycolaldehyde in the cytosol. dihydroneopterin aldolase, encoded by g.1270.peg.702.
- 2-Amino-4-hydroxy-6-hydroxymethyl-7,8-dihydropteridine + ATP → 2-Amino-4-hydroxy-6-hydroxymethyl-7,8-dihydropteridine diphosphate + AMP + H+ in the cytosol. 2-amino-4-hydroxy-6-hydroxymethyldihydropteridine diphosphokinase, encoded by g.1270.peg.2.
- Dihydroneopterin → 6-hydroxymethyl dihydropterin + glycolaldehyde in the cytosol. dihydroneopterin aldolase, encoded by 398511.4.peg.1626.
- 6-hydroxymethyl dihydropterin + ATP → 6-hydroxymethyl-dihydropterin pyrophosphate + AMP + H+ in the cytosol. 6-hydroxymethyl-dihydropterin pyrophosphokinase (EC 2.7.6.3), encoded by 398511.4.peg.1627.
- 5-formyltetrahydrofolate(2-) + ATP → ADP + 5,10-Methenyltetrahydrofolate + phosphate in the cytosol. 5-Formethyltetrahydrofolate Cyclo-Ligase (EC 6.3.3.2), encoded by g.1270.peg.1874.
- GTP + H2O → Formamidopyrimidine nucleoside triphosphate in the cytosol. GTP 7, 8-8, 9-Dihydrolase (EC 3.5.4.16), encoded by g.1270.peg.2121 or (g.1270.peg.41 or g.1270.peg.563).
- Formamidopyrimidine nucleoside triphosphate + H2O → 2,5-Diaminopyrimidine nucleoside triphosphate + Formate + H+ in the cytosol. Formamidopyrimidine Nucleoside Triphosphate 7, 8-8, 9-Dihydrolase (EC 3.5.4.16), encoded by g.1270.peg.2121 or (g.1270.peg.563 or g.1270.peg.41).
- 2,5-Diaminopyrimidine nucleoside triphosphate → 2,5-Diamino-6-(5-triphosphoryl-3,4-trihydroxy-2-oxopentyl)- amino-4-oxopyrimidine in the cytosol. GTP 7, 8-8, 9-Dihydrolase (EC 3.5.4.16), encoded by g.1270.peg.2121 or (g.1270.peg.41 or g.1270.peg.563).
- 7,8-dihydroneopterin 3-triphosphate(4-) + H2O → 2,5-Diamino-6-(5-triphosphoryl-3,4-trihydroxy-2-oxopentyl)- amino-4-oxopyrimidine in the cytosol. 2-Amino-4-Hydroxy-6- (Erythro-1, 2, 3-Trihydroxypropyl) Dihydropteridine Triphosphate 7, 8-8, 9-Dihydrolase (EC 3.5.4.16), encoded by g.1270.peg.2121 or (g.1270.peg.563 or g.1270.peg.41).

Genes: 398511.4.peg.1622, 398511.4.peg.1623, g.1270.peg.1353, g.1270.peg.4040, 398511.4.peg.969, 398511.4.peg.568, g.1270.peg.702, 398511.4.peg.1626, g.1270.peg.431, 398511.4.peg.1625, g.1270.peg.423, g.1270.peg.3945, g.1270.peg.1874, g.1270.peg.3108, g.1270.peg.4076, g.1270.peg.2, 398511.4.peg.1627, g.1270.peg.2822, g.1270.peg.2418, g.1270.peg.2121, g.1270.peg.41, g.1270.peg.563